One subsystem of GCA_000165735.1 (dienerlab/2026_strain_course), a genome-scale metabolic model of an organism or community that the file does not name: 6 reactions and 3 genes.

reaction | equation | compartment | EC | gene rule | PMID
Dodecanoyl-[acyl-carrier-protein] hydrolase | H2O + Dodecanoyl-ACP → H+ + ACP + ddca | cytosol | 3.1.2.21 | GL538177_1_77 or GL538208_1_280 or GL538208_1_95 | -
fatty-acyl-ACP hydrolase | H2O + Decanoyl-ACP → H+ + ACP + Decanoate | cytosol | 3.1.2.14 | - | -
fatty-acyl-ACP hydrolase | H2O + Myristoyl-ACP → H+ + ACP + Myristic acid | cytosol | 3.1.2.14 | - | -
fatty-acyl-ACP hydrolase | H2O + Octanoyl-ACP → H+ + ACP + octanoate | cytosol | 3.1.2.14 | - | -
fatty-acyl-ACP hydrolase | H2O + Octadecanoyl-ACP → H+ + ACP + ocdca | cytosol | 3.1.2.14 | - | -
RXN-9548 | H2O + Stearoyl-[acyl-carrier protein] → H+ + ACP + ocdca | cytosol | 3.1.2.14 | - | -

Subsystem: bacterial bioluminescence